iSB1139_COBRA (jccvila/Estrelaetal2021_FunctionalAttractors): Glycine, Serine and threonine metabolism
Organism: an organism or community that the file does not name
26 reactions and 50 genes.

reaction | equation | compartment | EC | gene rule | PMID
phosphoserine aminotransferase | 3-phospho-serine + alpha-ketoglutarate <=> 3-phospho-hydroxypyruvate + L-glutamate | cytoplasm | 2.6.1.52 | 1_PFLU1644 | -
putative diaminobutyrate--2-oxoglutarate transaminase__putative diaminobutyrate--2-oxoglutarate aminotransferase__diaminobutyrate--2-oxoglutarate aminotransferase | alpha-ketoglutarate + L-2,4-diaminobutanoate <=> L-aspartate-semialdehyde + L-glutamate | cytoplasm | 2.6.1.76 | (1_PFLU2198) or (1_PFLU3217) or (1_PFLU4378) | -
D-3-phosphoglycerate dehydrogenase | 3-phosphoglycerate + NAD+ <=> 3-phospho-hydroxypyruvate + H+ + NADH | cytoplasm | 1.1.1.95 | 1_PFLU5829 | -
Choline sulfate ABC transport | ATP [cytoplasm] + choline sulfate [extracellular] + H2O [cytoplasm] => ADP [cytoplasm] + choline sulfate [cytoplasm] + phosphate [cytoplasm] | several | - | 1_PFLU0025 and 1_PFLU0026 | -
putative choline sulfatase | choline sulfate + H2O => choline + sulfate | cytoplasm | 3.1.6.6 | 1_PFLU0027 | -
probable alcohol dehydrogenase | choline + NAD+ <=> betaine aldehyde + H+ + NADH | cytoplasm | 1.1.1.1 | 1_PFLU1412 | -
putative betaine aldehyde dehydrogenase__putative betaine aldehyde dehydrogenase__betaine aldehyde dehydrogenase | betaine aldehyde + H2O + NAD+ => glycine betaine + H+ + NADH | cytoplasm | 1.2.1.8 | (1_PFLU1209) or (1_PFLU4056) or (1_PFLU5685) | -
Glycine betaine demethylase | glycine betaine + L-homocysteine => dimethylglycine + L-methionine | cytoplasm | 2.1.1.5 | 1_PFLU5659 and 1_PFLU5660 | -
Dimethylglycine demethylase | dimethylglycine + FAD + H2O <=> FADH2 + formaldehyde + sarcosine | cytoplasm | 1.5.99.2 | 1_PFLU5663 and 1_PFLU5664 | -
sarcosine oxidase__sarcosine oxidase | H2O + O2 + sarcosine => formaldehyde + glycine + H2O2 | cytoplasm | 1.5.3.1 | (1_PFLU5649 and 1_PFLU5650 and 1_PFLU5651 and 1_PFLU5648) or (1_PFLU2319 and 1_PFLU2318 and 1_PFLU2317 and 1_PFLU2316) | -
serine hydroxymethyltransferase__serine hydroxymethyltransferase | 5,10-methylene-THF + glycine + H2O <=> L-serine + tetrahydrofolate | cytoplasm | 2.1.2.1 | (1_PFLU5652) or (1_PFLU5330) | -
L-serine dehydratase 1__L-serine dehydratase__L-serine dehydratase 1 | L-serine <=> ammonia + pyruvate | cytoplasm | 4.3.1.17 | (1_PFLU5679) or (1_PFLU4898) or (1_PFLU1035) | -
serine tRNA synthetase | ATP + L-serine + tRNAsec => AMP + diphosphate + L-seryl-tRNAsec | cytoplasm | 6.1.1.11 | 1_PFLU3797 | -
serine tRNA synthetase | ATP + L-serine + tRNAser => AMP + diphosphate + L-seryl-tRNAser | cytoplasm | 6.1.1.11 | 1_PFLU3797 | -
Gcv2; Glycine cleavage system (lumped rxn.)__Gcv1; Glycine cleavage system (lumped rxn.) | glycine + NAD+ + tetrahydrofolate => 5,10-methylene-THF + ammonia + CO2 + H+ + NADH | cytoplasm | - | (1_PFLU5873 and 1_PFLU4897 and 1_PFLU5874 and 1_PFLU1822) or (1_PFLU4896 and 1_PFLU4897 and 1_PFLU4899 and 1_PFLU1822) | -
low-specificity L-threonine aldolase__L-allo-threonine aldolase | L-allo-threonine <=> acetaldehyde + glycine | cytoplasm | 4.1.2.5 | (1_PFLU5654) or (1_PFLU4749) | -
low-specificity L-threonine aldolase | L-threonine <=> acetaldehyde + glycine | cytoplasm | 4.1.2.5 | 1_PFLU5654 | -
glycyl-tRNA synthetase | ATP + glycine + tRNAgly => AMP + diphosphate + glycyl-tRNAgly | cytoplasm | 6.1.1.14 | 1_PFLU0011 and 1_PFLU0010 | -
putative alcohol dehydrogenase | choline + NAD+ => betaine aldehyde + H+ + NADH | cytoplasm | 1.1.1.1 | 1_PFLU4115 | -
glycerate kinase | ATP + glycerate => 3-phosphoglycerate + ADP | cytoplasm | 2.7.1.31 | 1_PFLU3004 | -
putative hydroxypyruvate reductase__glycerate dehydrogenase | glycerate + NAD+ <=> H+ + hydroxypyruvate + NADH | cytoplasm | 1.1.1.29 | (1_PFLU1800) or (1_PFLU0920) | -
homoserine kinase | ATP + homoserine => ADP + O-phospho-L-homoserine | cytoplasm | 2.7.1.39 | 1_PFLU0077 | -
putative threonine synthase__threonine synthase | H2O + O-phospho-L-homoserine => L-threonine + phosphate | cytoplasm | 4.2.3.1 | (1_PFLU2009) or (1_PFLU5005) | -
threonine dehydratase | L-threonine => 2-oxobutanoate + ammonia | cytoplasm | 4.3.1.19 | 1_PFLU5823 | -
putative threonyl-tRNA synthetase | ATP + L-threonine + tRNAthr => AMP + diphosphate + L-threonyl-tRNAthr | cytoplasm | 6.1.1.3 | 1_PFLU4148 | -
putative phosphoserine phosphatase | H2O + L-O-phosphoserine => L-serine + phosphate | cytoplasm | 3.1.3.3 | 1_PFLU1127 | -

Genes: 1_PFLU5829, 1_PFLU1644, 1_PFLU2198, 1_PFLU3217, 1_PFLU4378, 1_PFLU1209, 1_PFLU4056, 1_PFLU5685, 1_PFLU1412, 1_PFLU4115, 1_PFLU0027, 1_PFLU0025, 1_PFLU0026, 1_PFLU5663, 1_PFLU5664, 1_PFLU3004, 1_PFLU1800, 1_PFLU0920, 1_PFLU5652, 1_PFLU5330, 1_PFLU5873, 1_PFLU4897, 1_PFLU5874, 1_PFLU1822, 1_PFLU4896, 1_PFLU4899, 1_PFLU0077, 1_PFLU5654, 1_PFLU4749, 1_PFLU5659, 1_PFLU5660, 1_PFLU1127, 1_PFLU5679, 1_PFLU4898, 1_PFLU1035, 1_PFLU5823, 1_PFLU2009, 1_PFLU5005, 1_PFLU5649, 1_PFLU5650, 1_PFLU5651, 1_PFLU5648, 1_PFLU2319, 1_PFLU2318, 1_PFLU2317, 1_PFLU2316, 1_PFLU0011, 1_PFLU0010, 1_PFLU3797, 1_PFLU4148